Glycerophospholipid metabolism in Limosilactobacillus reuteri
Subsystem of Lreu_IRT (Lactobacillus_reuteri_MM41A_GEM), a genome-scale metabolic model of Limosilactobacillus reuteri. It holds 25 reactions and 11 genes.
The model file names no subsystems; reactions are grouped by the subsystem or pathway that their identifiers have in BiGG, VMH, KEGG or MetaCyc, so a group may be only a fragment of its pathway.

reaction | equation | compartment | EC | gene rule | PMID
Acyl-(acyl carrier protein):phosphate acyltransferase (C12:0) | Dodecanoyl-ACP (n-C12:0ACP) + H+ + Phosphate -> Acyl carrier protein + Dodecanoly-phosphate (n-C12:0) | cytosol | - | b1094_missing and LRIRT_RS05975 | -
Acyl-(acyl carrier protein):phosphate acyltransferase (C14:0) | H+ + Myristoyl-ACP (n-C14:0ACP) + Phosphate -> Acyl carrier protein + Tetradecanoyl-phosphate (n-C14:0) | cytosol | - | b1094_missing and LRIRT_RS05975 | -
Acyl-(acyl carrier protein):phosphate acyltransferase (C14:1) | H+ + Phosphate + Cis-tetradec-7-enoyl-[acyl-carrier protein] (n-C14:1) -> Acyl carrier protein + Tetradecanoyl-phosphate (n-C14:1) | cytosol | - | b1094_missing and LRIRT_RS05975 | -
Acyl-(acyl carrier protein):phosphate acyltransferase (C16:0) | H+ + Palmitoyl-ACP (n-C16:0ACP) + Phosphate -> Acyl carrier protein + Hexadecanoyl-phosphate (n-C16:0) | cytosol | - | b1094_missing and LRIRT_RS05975 | -
Acyl-(acyl carrier protein):phosphate acyltransferase (C16:1) | H+ + Hexadecanoyl acyl carrier protein + Phosphate -> Acyl carrier protein + Hexadecanoyl-phosphate (n-C16:1) | cytosol | - | b1094_missing and LRIRT_RS05975 | -
Acyl-(acyl carrier protein):phosphate acyltransferase (C18:0) | H+ + Octadecanoyl-ACP (n-C18:0ACP) + Phosphate -> Acyl carrier protein + Octadecanoyl-phosphate (n-C18:0) | cytosol | - | b1094_missing and LRIRT_RS05975 | -
Acyl-(acyl carrier protein):phosphate acyltransferase (C18:1) | H+ + Cis Octadec 2 enoyl acyl carrier protein + Phosphate -> Acyl carrier protein + Octadecanoyl-phosphate (n-C18:1) | cytosol | - | b1094_missing and LRIRT_RS05975 | -
Aldose reductase (acetol) | Acetol cytosol + H+ + NADH -> (R)-Propane-1,2-diol + NAD+ | cytosol | - | LRIRT_RS09450 | -
Cyclopropane fatty acid synthase (Phosphatidylethanolamine, n-C16:0) | 2 S-Adenosyl-L-methionine + Phosphatidylethanolamine (dihexadec-9enoyl, n-C16:1) -> 2 S-Adenosyl-L-homocysteine + Cyclopropane phosphatidylethanolamine (dihexadec-9,10-cyclo-anoyl, n-C16:0 cyclo) + 2 H+ | cytosol | 2.1.1.79 | LRIRT_RS00650 | -
Cyclopropane fatty acid synthase (Phosphatidylglycerol, n-C16:0) | 2 S-Adenosyl-L-methionine + Phosphatidylglycerol (dihexadec-9-enoyl, n-C16:1) -> 2 S-Adenosyl-L-homocysteine + Cyclopropane phosphatidylglycerol (dihexadec-9,10-cyclo-anoyl, n-C16:0 cyclo) + 2 H+ | cytosol | 2.1.1.79 | LRIRT_RS00650 | -
Cyclopropane fatty acid synthase (Phosphatidylethanolamine, n-C18:0) | 2 S-Adenosyl-L-methionine + Phosphatidylethanolamine (dioctadec-11-enoyl, n-C18:1) -> 2 S-Adenosyl-L-homocysteine + Cyclopropane phosphatidylethanolamine (dioctadec-11,12-cyclo-anoyl, n-C18:0 cyclo) + 2 H+ | cytosol | 2.1.1.79 | LRIRT_RS00650 | -
Cyclopropane fatty acid synthase (Phosphatidylglycerol, n-C18:0) | 2 S-Adenosyl-L-methionine + Phosphatidylglycerol (dioctadec-11-enoyl, n-C18:1) -> 2 S-Adenosyl-L-homocysteine + Cyclopropane phosphatidylglycerol (dioctadec-11,12-cyclo-anoyl, n-C18:0 cyclo) + 2 H+ | cytosol | 2.1.1.79 | LRIRT_RS00650 | -
CDP-diacylglycerol synthetase (n-C12:0) | CTP + H+ + 1,2-didodecanoyl-sn-glycerol 3-phosphate -> CDP-1,2-didodecanoylglycerol + Diphosphate | cytosol | 2.7.7.41 | LRIRT_RS03755 | -
CDP-diacylglycerol synthetase (n-C14:0) | CTP + H+ + 1,2-ditetradecanoyl-sn-glycerol 3-phosphate -> CDP-1,2-ditetradecanoylglycerol + Diphosphate | cytosol | 2.7.7.41 | LRIRT_RS03755 | -
CDP-diacylglycerol synthetase (n-C14:1) | CTP + H+ + 1,2-ditetradec-7-enoyl-sn-glycerol 3-phosphate -> CDP-1,2-ditetradec-7-enoylglycerol + Diphosphate | cytosol | 2.7.7.41 | LRIRT_RS03755 | -
CDP-diacylglycerol synthetase (n-C16:0) | CTP + H+ + 1,2-dihexadecanoyl-sn-glycerol 3-phosphate -> CDP-1,2-dihexadecanoylglycerol + Diphosphate | cytosol | 2.7.7.41 | LRIRT_RS03755 | -
CDP-diacylglycerol synthetase (n-C16:1) | CTP + H+ + 1,2-dihexadec-9-enoyl-sn-glycerol 3-phosphate -> CDP-1,2-dihexadec-9-enoylglycerol + Diphosphate | cytosol | 2.7.7.41 | LRIRT_RS03755 | -
CDP-diacylglycerol synthetase (n-C18:0) | CTP + H+ + 1,2-dioctadecanoyl-sn-glycerol 3-phosphate -> CDP-1,2-dioctadecanoylglycerol + Diphosphate | cytosol | 2.7.7.41 | LRIRT_RS03755 | -
CDP-diacylglycerol synthetase (n-C18:1) | CTP + H+ + 1,2-dioctadec-11-enoyl-sn-glycerol 3-phosphate -> CDP-1,2-dioctadec-11-enoylglycerol + Diphosphate | cytosol | 2.7.7.41 | LRIRT_RS03755 | -
Glycerol 3 phosphate dehydrogenase  NAD | Dihydroxyacetone phosphate + H+ + NADH <-> Glycerol 3-phosphate + NAD+ | cytosol | 1.1.1.8, 1.1.1.94 | LRIRT_RS01940 | -
Glycerophosphodiester phosphodiesterase (Glycerophosphocholine) | Sn-Glycero-3-phosphocholine + H2O -> Choline + Glycerol 3-phosphate + H+ | cytosol | 3.1.4.2, 3.1.4.46 | (LRIRT_RS00335 or LLMG_RS00415_missing) or (lp_2344_missing or lp_1328_missing or LRIRT_RS00335 or lp_1578_missing) | -
Glycerophosphodiester phosphodiesterase (Glycerophosphoethanolamine) | Sn-Glycero-3-phosphoethanolamine + H2O -> Ethanolamine + Glycerol 3-phosphate + H+ | cytosol | 3.1.4.2, 3.1.4.46 | (LRIRT_RS00335 or LLMG_RS00415_missing) or (lp_2344_missing or lp_1328_missing or LRIRT_RS00335 or lp_1578_missing) | -
Glycerophosphodiester phosphodiesterase (Glycerophosphoserine) | Glycerophosphoserine + H2O -> Glycerol 3-phosphate + H+ + L-Serine | cytosol | 3.1.4.46 | (LRIRT_RS00335 or LLMG_RS00415_missing) or (lp_2344_missing or lp_1328_missing or LRIRT_RS00335 or lp_1578_missing) | -
Glycerophosphodiester phosphodiesterase (Glycerophosphoglycerol) | Glycerophosphoglycerol + H2O -> Glycerol 3-phosphate + Glycerol + H+ | cytosol | 3.1.4.46 | (LRIRT_RS00335 or LLMG_RS00415_missing) or (lp_2344_missing or lp_1328_missing or LRIRT_RS00335 or lp_1578_missing) | -
Glycerophosphodiester phosphodiesterase (Glycerophosphoinositol) | Sn-Glycero-3-phospho-1-inositol + H2O -> Glycerol 3-phosphate + H+ + Myo-Inositol | cytosol | 3.1.4.44 | (LRIRT_RS00335 or LLMG_RS00415_missing) or (lp_2344_missing or lp_1328_missing or LRIRT_RS00335 or lp_1578_missing) | -